One subsystem of phaeogem Ectocarpus sp6 SP, a genome-scale metabolic model of Ectocarpus: 3 reactions and 5 genes.

1. GTP 7,8-8,9-dihydrolase
   GTP + H2O -> H+ + formate + 7,8-dihydroneopterin 3'-triphosphate  (cytosol)
   Genes: Ecto_sp6_S_contig11_1194_1

2. 2-Amino-4-hydroxy-6-(erythro-1,2,3-trihydroxypropyl)
   7,8-dihydroneopterin 3'-triphosphate -> (6R)-6-pyruvoyl-5,6,7,8-tetrahydropterin + triphosphate + H+  (cytosol)
   Genes: Ecto_sp6_S_contig3_9065_1

3. dihydropterin deaminase
   7,8-dihydropterin + H2O + H+ -> 7,8-dihydrolumazine + ammonium  (cytosol)
   Genes: (Ecto_sp6_S_contig6_14546_1) or (Ecto_sp6_S_contig125_2454_1) or (Ecto_sp6_S_contig21_6627_1)

Subsystem: drosopterin and aurodrosopterin biosynthesis